Rectum.out.p_ctg.gfa.seq.fa.len.circular.fa.143 (ParkinsonLab/ChickenGIT_modeling): gamma-resorcylate degradation II
Organism: an organism or community that the file does not name
3 reactions and 1 gene.

1. 3-oxoadipate:NAD+ oxidoreductase (rxn02141_c0), EC 1.3.1.32
   H+ + NADH + Maleylacetate → NAD + 3-Oxoadipate  (cytosol)
   Genes: Rectum_out_p_ctg_gfa_seq_fa_len_circular_806225_804798
   KEGG R02988; MetaNetX MNXR107871

2. 3-oxoadipate:NADP+ oxidoreductase (rxn02142_c0), EC 1.3.1.32
   H+ + NADPH + Maleylacetate → NADP + 3-Oxoadipate  (cytosol)
   Genes: Rectum_out_p_ctg_gfa_seq_fa_len_circular_806225_804798
   KEGG R02989; MetaNetX MNXR107872

3. maleylacetate reductase (rxn16086_c0), EC 1.3.1.32
   H+ + NADH + 5-Methylmaleylacetate → NAD + 2-Methyl-3-oxoadipate  (cytosol)
   Genes: Rectum_out_p_ctg_gfa_seq_fa_len_circular_806225_804798